# Teichoic acid biosynthesis - Brachyspira pilosicoli B2904
KEGG pathway bpj00552
Organism: Brachyspira pilosicoli B2904 (Prokaryotes > Bacteria > Spirochaetota > Brachyspira)
Genes are placed on KEGG's reference pathway by orthology. The organism may not use every step.
Class: Metabolism > Glycan biosynthesis and metabolism

Teichoic acids (TAs) are a class of cell surface glycopolymers found in the cell wall of Gram-positive bacteria. They are anionic polymers consisting of glycerol phosphate (GroP) or ribitol phosphate (RboP) repeat units linked by phosphodiester bonds. There are two types of teichoic acids: wall teichoic acid (WTA), which is attached to peptidoglycan by a disaccharide linkage unit, and lipoteichoic acid (LTA), which is attached to the plasma membrane by the Glc-DAG anchor. The repat units of both WTA and LTA may further be modified by glycosyl residues and/or D-alanine esters, generating structural variations.

Reactions
* di-trans,poly-cis-Undecaprenyl diphosphate => di-trans,poly-cis-Undecaprenyl phosphate. di-trans,poly-cis-Undecaprenyl diphosphate + H2O <=> di-trans,poly-cis-Undecaprenyl phosphate + Orthophosphate (R05627, EC 3.6.1.27). Catalysed by undecaprenyl-diphosphatase: uppP (B2904_orf1921).
* UDP-D-glucose + 1,2-Diacyl-sn-glycerol => beta-Glc-DAG. UDP-D-glucose + 1,2-Diacyl-sn-glycerol <=> UDP + beta-Glc-DAG (R12898, EC 2.4.1.315). Catalysed by processive 1,2-diacylglycerol beta-glucosyltransferase: B2904_orf289, B2904_orf424.
* UDP-D-glucose + beta-Glc-DAG => Glc2-DAG. UDP-D-glucose + beta-Glc-DAG <=> UDP + Glc2-DAG (R12899, EC 2.4.1.315). Catalysed by processive 1,2-diacylglycerol beta-glucosyltransferase: B2904_orf289, B2904_orf424.
